A KEGG organism pathway
Organism: Edwardsiella hoshinae (Prokaryotes > Bacteria > Enterobacteria > Edwardsiella)
Genes are placed on KEGG's reference pathway by orthology. The organism may not use every step.
Only part of this genome's gene assignments is listed here. (part 8 of 8)

Further reactions
* Glutathione disulfide <=> Glutathione. 2 Glutathione + ROOH <=> Glutathione disulfide + H2O + ROH (R12578, EC 1.11.1.27). Catalysed by glutathione-dependent peroxiredoxin: A9798_16615.
* Tetrathionate <=> Thiosulfate. Tetrathionate + 2 e- <=> 2 Thiosulfate (R10150). Catalysed by tetrathionate reductase subunit A: A9798_07850; tetrathionate reductase subunit B: A9798_07840; tetrathionate reductase subunit C: A9798_07845.
* L-Fucose <=> L-Fuculose (R03163, EC 5.3.1.25, 5.3.1.3). Catalysed by L-fucose/D-arabinose isomerase: A9798_15180.
* L-Fuculose <=> L-Fuculose 1-phosphate. ATP + L-Fuculose <=> ADP + L-Fuculose 1-phosphate (R03241, EC 2.7.1.51). Catalysed by L-fuculokinase: A9798_15185.
* L-Fuculose 1-phosphate <=> Glycerone phosphate. L-Fuculose 1-phosphate <=> Glycerone phosphate + (S)-Lactaldehyde (R02262, EC 4.1.2.17). Catalysed by L-fuculose-phosphate aldolase: A9798_15170.
* Pyridoxal <=> Pyridoxal phosphate. Pyridoxal phosphate + H2O <=> Pyridoxal + Orthophosphate (R00173, EC 3.1.3.74). Catalysed by pyridoxal phosphatase: A9798_04590; sugar-phosphatase / pyridoxal phosphatase: A9798_00735.
* 4-Hydroxy-2-oxoglutarate <=> Glyoxylate. 4-Hydroxy-2-oxoglutarate <=> Pyruvate + Glyoxylate (R00470, EC 4.1.3.42). Catalysed by 2-dehydro-3-deoxyphosphogluconate aldolase / (4S)-4-hydroxy-2-oxoglutarate aldolase: A9798_09740.
* L-Asparagine <=> L-Aspartate. ATP + L-Aspartate + Ammonia <=> AMP + Diphosphate + L-Asparagine (R00483, EC 6.3.1.1). Catalysed by aspartate--ammonia ligase: A9798_16855.
* L-Asparagine <=> L-Aspartate. L-Asparagine + H2O <=> L-Aspartate + Ammonia (R00485, EC 3.5.1.1). Catalysed by L-asparaginase: A9798_06140, A9798_09565.
* L-Asparagine <=> L-Aspartate. ATP + L-Aspartate + L-Glutamine + H2O <=> AMP + Diphosphate + L-Asparagine + L-Glutamate (R00578, EC 6.3.5.4). Catalysed by asparagine synthase (glutamine-hydrolysing): asnB (A9798_04180).
* ITP <=> IDP. ITP + H2O <=> IDP + Orthophosphate (R00719, EC 3.6.1.73). Catalysed by inosine/xanthosine triphosphatase: A9798_13765.
* ITP <=> IMP. ITP + H2O <=> IMP + Diphosphate (R00720, EC 3.6.1.66). Catalysed by XTP/dITP diphosphohydrolase: A9798_15265; nucleoside triphosphate diphosphatase: A9798_03630.
* ITP <=> IDP. ATP + IDP <=> ADP + ITP (R00722, EC 2.7.4.6). Catalysed by nucleoside-diphosphate kinase: A9798_03210.
* Ethanol <=> Acetaldehyde. Ethanol + NAD+ <=> Acetaldehyde + NADH + H+ (R00754, EC 1.1.1.1). Catalysed by acetaldehyde dehydrogenase / alcohol dehydrogenase: A9798_09465; alcohol dehydrogenase: A9798_12710.
* D-Ribose <=> D-Ribose 5-phosphate. ATP + D-Ribose <=> ADP + D-Ribose 5-phosphate (R01051, EC 2.7.1.15). Catalysed by ribokinase: A9798_16815.
* ADP-ribose <=> D-Ribose 5-phosphate. ADP-ribose + H2O <=> AMP + D-Ribose 5-phosphate (R01054, EC 3.6.1.13, 3.6.1.-). Catalysed by ADP-ribose diphosphatase: A9798_15810; ADP compounds hydrolase: A9798_01060.
* Butanal <=> Butanoyl-CoA. Butanal + CoA + NAD+ <=> Butanoyl-CoA + NADH + H+ (R01172, EC 1.2.1.10). Catalysed by acetaldehyde dehydrogenase / alcohol dehydrogenase: A9798_09465.
* 5-Methylcytosine <=> Thymine. 5-Methylcytosine + H2O <=> Thymine + Ammonia (R01411, EC 3.5.4.1). Catalysed by cytosine/creatinine deaminase: A9798_01140.
* Cob(I)alamin <=> Cobamide coenzyme. ATP + Cob(I)alamin <=> Triphosphate + Cobamide coenzyme (R01492, EC 2.5.1.17). Catalysed by cob(I)alamin adenosyltransferase: A9798_09275.
* Deoxycytidine <=> dCMP. dCMP + H2O <=> Deoxycytidine + Orthophosphate (R01664, EC 3.1.3.5, 3.1.3.89). Catalysed by 5'-nucleotidase: A9798_04185; 5'/3'-nucleotidase: A9798_02820; 5'-deoxynucleotidase: A9798_05230; 5'-nucleotidase / UDP-sugar diphosphatase: ushA.
* Butanoic acid <=> Butanoyl-CoA. Butanoyl-CoA + Acetate <=> Butanoic acid + Acetyl-CoA (R01179, EC 2.8.3.8). Catalysed by acetate CoA/acetoacetate CoA-transferase alpha subunit: A9798_06400, A9798_07060; acetate CoA/acetoacetate CoA-transferase beta subunit: A9798_06395, A9798_07055.
* Pyridoxal <=> Pyridoxamine. Pyridoxamine + H2O + Oxygen <=> Pyridoxal + Ammonia + Hydrogen peroxide (R01710, EC 1.4.3.5). Catalysed by pyridoxamine 5'-phosphate oxidase: A9798_08070.
* Pyridoxal <=> Pyridoxine. Pyridoxine + Oxygen <=> Pyridoxal + Hydrogen peroxide (R01711, EC 1.4.3.5). Catalysed by pyridoxamine 5'-phosphate oxidase: A9798_08070.
* (R)-S-Lactoylglutathione <=> (R)-Lactate. (R)-S-Lactoylglutathione + H2O <=> Glutathione + (R)-Lactate (R01736, EC 3.1.2.6). Catalysed by hydroxyacylglutathione hydrolase: A9798_03110, A9798_06260.
* O-Acetyl-L-homoserine <=> L-Homoserine. Acetyl-CoA + L-Homoserine <=> CoA + O-Acetyl-L-homoserine (R01776, EC 2.3.1.31). Catalysed by homoserine O-acetyltransferase/O-succinyltransferase: A9798_11230; homoserine O-succinyltransferase/O-acetyltransferase: A9798_01515.
* Glutathionylspermidine <=> Spermidine + Glutathione. ATP + Glutathione + Spermidine <=> ADP + Orthophosphate + Glutathionylspermidine (R01917, EC 6.3.1.8). Catalysed by glutathionylspermidine amidase/synthetase: A9798_03845.
* Glutathionylspermidine <=> Spermidine + Glutathione. Glutathionylspermidine + H2O <=> Glutathione + Spermidine (R01918, EC 3.5.1.78). Catalysed by glutathionylspermidine amidase/synthetase: A9798_03845.
* O-Acetyl-L-homoserine <=> L-Homocysteine. O-Acetyl-L-homoserine + Thiosulfate + Thioredoxin + H+ <=> L-Homocysteine + Sulfite + Thioredoxin disulfide + Acetate (R02026). Catalysed by cystathionine gamma-synthase: A9798_00345.
* Mannitol <=> D-Mannitol 1-phosphate. D-Mannitol 1-phosphate + H2O <=> Mannitol + Orthophosphate (R02167, EC 3.1.3.22). Catalysed by mannitol-1-/sugar-/sorbitol-6-phosphatase: A9798_05220, A9798_13620; mannitol-1-/sugar-/sorbitol-6-/2-deoxyglucose-6-phosphatase: A9798_09145.
* D-Mannitol 1-phosphate <=> D-Fructose 6-phosphate. D-Mannitol 1-phosphate + NAD+ <=> D-Fructose 6-phosphate + NADH + H+ (R00758, EC 1.1.1.17). Catalysed by mannitol-1-phosphate 5-dehydrogenase: A9798_00060.
* Propane-1,2-diol <=> (S)-Lactaldehyde. Propane-1,2-diol + NAD+ <=> (S)-Lactaldehyde + NADH + H+ (R02257, EC 1.1.1.77). Catalysed by lactaldehyde reductase: A9798_15165.
* (S)-Lactaldehyde <=> Methylglyoxal. (S)-Lactaldehyde + NAD+ <=> Methylglyoxal + NADH + H+ (R10715, EC 1.1.1.6). Catalysed by glycerol dehydrogenase: gldA.
* Arachidonate <=> Phosphatidylcholine. Phosphatidylcholine + H2O <=> 1-Acyl-sn-glycero-3-phosphocholine + Arachidonate (R01317, EC 3.1.1.4). Catalysed by phospholipase A1/A2: A9798_16170.
* Nicotinamide-beta-riboside <=> Nicotinamide. Nicotinamide-beta-riboside + Orthophosphate <=> Nicotinamide + alpha-D-Ribose 1-phosphate (R02294, EC 2.4.2.1). Catalysed by purine-nucleoside phosphorylase: A9798_14055.
* Nicotinamide-beta-riboside <=> Nicotinamide D-ribonucleotide. Nicotinamide D-ribonucleotide + H2O <=> Nicotinamide-beta-riboside + Orthophosphate (R02323, EC 3.1.3.5). Catalysed by 5'-nucleotidase: A9798_04185; 5'/3'-nucleotidase: A9798_02820; 5'-nucleotidase / UDP-sugar diphosphatase: ushA.
* Nicotinamide D-ribonucleotide <=> NAD+. NAD+ + H2O <=> AMP + Nicotinamide D-ribonucleotide (R00103, EC 3.6.1.22, 3.6.1.9). Catalysed by NAD+ diphosphatase: nudC; nucleoside triphosphate diphosphatase: A9798_03630.
* Nicotinamide D-ribonucleotide <=> NAD+. ATP + Nicotinamide D-ribonucleotide <=> Diphosphate + NAD+ (R00137, EC 2.7.7.18). Catalysed by nicotinate-nucleotide adenylyltransferase: A9798_04050.
* Nicotinamide D-ribonucleotide <=> Nicotinate D-ribonucleotide. Nicotinamide D-ribonucleotide + H2O <=> Nicotinate D-ribonucleotide + Ammonia (R02322, EC 3.5.1.42). Catalysed by nicotinamide-nucleotide amidase: A9798_02895.
* Deoxycytidine <=> Deoxyuridine. Deoxycytidine + H2O <=> Deoxyuridine + Ammonia (R02485, EC 3.5.4.5). Catalysed by cytidine deaminase: A9798_10890.
* Deoxyuridine <=> dUMP. ATP + Deoxyuridine <=> ADP + dUMP (R02099, EC 2.7.1.21). Catalysed by thymidine kinase: A9798_09470.
* Deoxyuridine <=> dUMP. dUMP + H2O <=> Deoxyuridine + Orthophosphate (R02102, EC 3.1.3.5, 3.1.3.89). Catalysed by 5'-nucleotidase: A9798_04185; 5'/3'-nucleotidase: A9798_02820; 5'-deoxynucleotidase: A9798_05230; 5'-nucleotidase / UDP-sugar diphosphatase: ushA.
* Deoxyuridine <=> Uracil. Deoxyuridine + Orthophosphate <=> Uracil + 2-Deoxy-D-ribose 1-phosphate (R02484, EC 2.4.2.3, 2.4.2.4, 2.4.2.1). Catalysed by uridine phosphorylase: A9798_02290, A9798_16105; thymidine phosphorylase: A9798_14065; purine-nucleoside phosphorylase: A9798_14055.
* (R)-Lactaldehyde <=> Methylglyoxal. (R)-Lactaldehyde + NAD+ <=> Methylglyoxal + NADH + H+ (R02527, EC 1.1.1.79). Catalysed by glyoxylate/hydroxypyruvate reductase: ghrA.
* (R)-S-Lactoylglutathione <=> Methylglyoxal. (R)-S-Lactoylglutathione <=> Glutathione + Methylglyoxal (R02530, EC 4.4.1.5). Catalysed by lactoylglutathione lyase: A9798_07625, A9798_08045.
* Mannitol <=> D-Mannitol 1-phosphate. Protein N(pi)-phospho-L-histidine + Mannitol <=> Protein histidine + D-Mannitol 1-phosphate (R02704, EC 2.7.1.197). Catalysed by mannitol PTS system EIICBA or EIICB component: A9798_00065.
* beta-D-Fructose 6-phosphate <=> alpha-D-Glucose 6-phosphate. alpha-D-Glucose 6-phosphate <=> beta-D-Fructose 6-phosphate (R02740, EC 5.3.1.9). Catalysed by glucose-6-phosphate isomerase: A9798_15765.
* 2-Deoxy-D-ribose 1-phosphate <=> 2-Deoxy-D-ribose 5-phosphate (R02749, EC 5.4.2.7). Catalysed by phosphopentomutase: A9798_14060.
* 2-Deoxy-D-ribose 5-phosphate <=> D-Glyceraldehyde 3-phosphate. 2-Deoxy-D-ribose 5-phosphate <=> D-Glyceraldehyde 3-phosphate + Acetaldehyde (R01066, EC 4.1.2.4). Catalysed by deoxyribose-phosphate aldolase: A9798_14070.
* 2-Deoxy-D-ribose 5-phosphate <=> Deoxyribose. 2-Deoxy-D-ribose 5-phosphate + ADP <=> Deoxyribose + ATP (R02750, EC 2.7.1.15, 2.7.1.229). Catalysed by ribokinase: A9798_16815; deoxyribokinase: A9798_07210.
* 3-Oxoacyl-[acyl-carrier protein] <=> (3R)-3-Hydroxyacyl-[acyl-carrier protein]. (3R)-3-Hydroxyacyl-[acyl-carrier protein] + NADP+ <=> 3-Oxoacyl-[acyl-carrier protein] + NADPH + H+ (R02767, EC 1.1.1.100). Catalysed by 3-oxoacyl-[acyl-carrier protein] reductase: A9798_05160, fabG.
* (3R)-3-Hydroxyacyl-[acyl-carrier protein] <=> trans-2,3-Dehydroacyl-[acyl-carrier protein]. (3R)-3-Hydroxyacyl-[acyl-carrier protein] <=> trans-2,3-Dehydroacyl-[acyl-carrier protein] + H2O (R10208, EC 4.2.1.59). Catalysed by 3-hydroxyacyl-[acyl-carrier protein] dehydratase / trans-2-decenoyl-[acyl-carrier protein] isomerase: A9798_10390; 3-hydroxyacyl-[acyl-carrier-protein] dehydratase: A9798_12810.
* UDP-N-acetylmuramoyl-L-alanine <=> UDP-N-acetylmuramoyl-L-alanyl-D-glutamate. ATP + UDP-N-acetylmuramoyl-L-alanine + D-Glutamate <=> ADP + Orthophosphate + UDP-N-acetylmuramoyl-L-alanyl-D-glutamate (R02783, EC 6.3.2.9). Catalysed by UDP-N-acetylmuramoylalanine--D-glutamate ligase: murD (A9798_13345).
* UDP-N-acetylmuramoyl-L-alanyl-gamma-D-glutamyl-L-lysine <=> UDPMurNAc(oyl-L-Ala-D-gamma-Glu-L-Lys-D-Ala-D-Ala). ATP + UDP-N-acetylmuramoyl-L-alanyl-gamma-D-glutamyl-L-lysine + D-Alanyl-D-alanine <=> ADP + Orthophosphate + UDPMurNAc(oyl-L-Ala-D-gamma-Glu-L-Lys-D-Ala-D-Ala) (R04573, EC 6.3.2.10). Catalysed by UDP-N-acetylmuramoyl-tripeptide--D-alanyl-D-alanine ligase: A9798_13355.
* UDPMurNAc(oyl-L-Ala-D-gamma-Glu-L-Lys-D-Ala-D-Ala) <=> MurAc(oyl-L-Ala-D-gamma-Glu-L-Lys-D-Ala-D-Ala)-diphospho-undecaprenol. UDPMurNAc(oyl-L-Ala-D-gamma-Glu-L-Lys-D-Ala-D-Ala) + di-trans,poly-cis-Undecaprenyl phosphate <=> UMP + MurAc(oyl-L-Ala-D-gamma-Glu-L-Lys-D-Ala-D-Ala)-diphospho-undecaprenol (R05629, EC 2.7.8.13). Catalysed by phospho-N-acetylmuramoyl-pentapeptide-transferase: A9798_13350.
* MurAc(oyl-L-Ala-D-gamma-Glu-L-Lys-D-Ala-D-Ala)-diphospho-undecaprenol <=> Undecaprenyl-diphospho-N-acetylmuramoyl-(N-acetylglucosamine)-L-alanyl-gamma-D-glutamyl-L-lysyl-D-alanyl-D-alanine. MurAc(oyl-L-Ala-D-gamma-Glu-L-Lys-D-Ala-D-Ala)-diphospho-undecaprenol + UDP-N-acetyl-alpha-D-glucosamine <=> Undecaprenyl-diphospho-N-acetylmuramoyl-(N-acetylglucosamine)-L-alanyl-gamma-D-glutamyl-L-lysyl-D-alanyl-D-alanine + UDP (R05662, EC 2.4.1.227). Catalysed by UDP-N-acetylglucosamine--N-acetylmuramyl-(pentapeptide) pyrophosphoryl-undecaprenol N-acetylglucosamine transferase: A9798_13335.
* XTP <=> Xanthosine 5'-phosphate. XTP + H2O <=> Xanthosine 5'-phosphate + Diphosphate (R02720, EC 3.6.1.66). Catalysed by XTP/dITP diphosphohydrolase: A9798_15265.
* Pantetheine <=> Pantetheine 4'-phosphate. ATP + Pantetheine <=> ADP + Pantetheine 4'-phosphate (R02971, EC 2.7.1.33). Catalysed by type I pantothenate kinase: A9798_15970.
* UDP-N-acetylmuramoyl-L-alanine <=> UDP-N-acetylmuramate. ATP + UDP-N-acetylmuramate + L-Alanine <=> ADP + Orthophosphate + UDP-N-acetylmuramoyl-L-alanine (R03193, EC 6.3.2.8). Catalysed by UDP-N-acetylmuramate--alanine ligase: A9798_13330.
* O-Acetyl-L-homoserine <=> L-Cystathionine. O-Acetyl-L-homoserine + L-Cysteine <=> L-Cystathionine + Acetate (R03217, EC 2.5.1.48). Catalysed by cystathionine gamma-synthase: A9798_00345.
* 3'-AMP <=> Adenosine. 3'-AMP + H2O <=> Adenosine + Orthophosphate (R01562, EC 3.1.3.6). Catalysed by 5'/3'-nucleotidase: A9798_02820.
* 3'-UMP <=> Uridine. 3'-UMP + H2O <=> Uridine + Orthophosphate (R01877, EC 3.1.3.6). Catalysed by 5'/3'-nucleotidase: A9798_02820.
* Carbamate <=> Carbamoyl phosphate. ATP + Carbamate <=> ADP + Carbamoyl phosphate (R01395, EC 2.7.2.2, 6.3.5.5). Catalysed by carbamate kinase: A9798_01585, A9798_07260, A9798_12550; carbamoyl-phosphate synthase large subunit: A9798_13520; carbamoyl-phosphate synthase small subunit: A9798_13525.
* Hydrogen selenide <=> Selenophosphoric acid. ATP + Hydrogen selenide + H2O <=> AMP + Selenophosphoric acid + Orthophosphate (R03595, EC 2.7.9.3). Catalysed by selenide, water dikinase: A9798_09550.
* Selenophosphoric acid <=> L-Selenocysteinyl-tRNA(Sec). L-Seryl-tRNA(Sec) + Selenophosphoric acid <=> L-Selenocysteinyl-tRNA(Sec) + Orthophosphate (R08219, EC 2.9.1.1). Catalysed by L-seryl-tRNA(Ser) seleniumtransferase: A9798_01860.
* Linoleate <=> Phosphatidylcholine. Phosphatidylcholine + H2O <=> 1-Acyl-sn-glycero-3-phosphocholine + Linoleate (R07064, EC 3.1.1.4). Catalysed by phospholipase A1/A2: A9798_16170.
* Glutaminyl-tRNA <=> L-Glutamine. ATP + L-Glutamine + tRNA(Gln) <=> AMP + Diphosphate + Glutaminyl-tRNA (R03652, EC 6.1.1.18). Catalysed by glutaminyl-tRNA synthetase: A9798_04225.
* Phylloquinone <=> Phylloquinol. Phylloquinone + NADH + H+ <=> Phylloquinol + NAD+ (R03816, EC 1.6.5.2). Catalysed by NAD(P)H dehydrogenase (quinone): A9798_05455.
* 3'-CMP <=> Cytidine. 3'-CMP + H2O <=> Cytidine + Orthophosphate (R02370, EC 3.1.3.6). Catalysed by 5'/3'-nucleotidase: A9798_02820.
* 2-Aminoethylphosphonate <=> Phosphonoacetaldehyde. 2-Aminoethylphosphonate + Pyruvate <=> Phosphonoacetaldehyde + L-Alanine (R04152, EC 2.6.1.37). Catalysed by 2-aminoethylphosphonate-pyruvate transaminase: A9798_07355.
* Globoside <=> alpha-D-Galactosyl-(1->4)-beta-D-galactosyl-(1->4)-beta-D-glucosyl-(1<->1)-ceramide. alpha-D-Galactosyl-(1->4)-beta-D-galactosyl-(1->4)-beta-D-glucosyl-(1<->1)-ceramide + N-Acetyl-D-galactosamine <=> Globoside + H2O (R04184, EC 3.2.1.52). Catalysed by hexosaminidase: A9798_04240.
* alpha-D-Galactosyl-(1->4)-beta-D-galactosyl-(1->4)-beta-D-glucosyl-(1<->1)-ceramide <=> Lactosylceramide. alpha-D-Galactosyl-(1->4)-beta-D-galactosyl-(1->4)-beta-D-glucosyl-(1<->1)-ceramide + H2O <=> D-Galactose + Lactosylceramide (R03618, EC 3.2.1.22). Catalysed by alpha-galactosidase: A9798_02170, A9798_07525.
* N-Acetyl-D-galactosaminyl-(N-acetylneuraminyl)-D-galactosyl-D-glucosylceramide <=> GM3. N-Acetyl-D-galactosaminyl-(N-acetylneuraminyl)-D-galactosyl-D-glucosylceramide + H2O <=> GM3 + N-Acetyl-D-galactosamine (R04586, EC 3.2.1.52). Catalysed by hexosaminidase: A9798_04240.
* GM3 <=> Lactosylceramide. Lactosylceramide + N-Acetylneuraminate <=> GM3 + H2O (R03491, EC 3.2.1.18). Catalysed by sialidase-1: A9798_10455.
* Se-Methyl-L-selenocysteine <=> Methaneselenol. Se-Methyl-L-selenocysteine + H2O <=> Pyruvate + Ammonia + Methaneselenol (R09366, EC 4.4.1.1). Catalysed by cystathionine gamma-lyase: A9798_07455.
* L-Selenocysteine <=> L-Selenocystathionine. O-Phosphorylhomoserine + L-Selenocysteine <=> L-Selenocystathionine + Orthophosphate (R04944, EC 2.5.1.48). Catalysed by cystathionine gamma-synthase: A9798_00345.
* L-Selenocystathionine <=> Selenohomocysteine. L-Selenocystathionine + H2O <=> Selenohomocysteine + Ammonia + Pyruvate (R04941, EC 4.4.1.13). Catalysed by cysteine-S-conjugate beta-lyase: A9798_11560; cysteine-S-conjugate beta-lyase: A9798_09860, A9798_11940.
* Selenohomocysteine <=> L-Selenomethionine. Selenohomocysteine + 5-Methyltetrahydropteroyltri-L-glutamate <=> L-Selenomethionine + Tetrahydropteroyltri-L-glutamate (R09365, EC 2.1.1.13, 2.1.1.14). Catalysed by 5-methyltetrahydrofolate--homocysteine methyltransferase: A9798_15775; 5-methyltetrahydropteroyltriglutamate--homocysteine methyltransferase: A9798_16110.
* L-Selenomethionine <=> Methaneselenol. L-Selenomethionine + H2O <=> Methaneselenol + Ammonia + 2-Oxobutanoate (R04770, EC 4.4.1.1). Catalysed by cystathionine gamma-lyase: A9798_07455.
* L-Selenomethionine <=> Selenomethionyl-tRNA(Met). ATP + L-Selenomethionine + tRNA(Met) <=> AMP + Diphosphate + Selenomethionyl-tRNA(Met) (R04773, EC 6.1.1.10). Catalysed by methionyl-tRNA synthetase: metG (A9798_10815).
* L-Selenocysteine <=> L-Selenocystathionine. O-Succinyl-L-homoserine + L-Selenocysteine <=> L-Selenocystathionine + Succinate (R04946, EC 2.5.1.48). Catalysed by cystathionine gamma-synthase: A9798_00345.
* GA2 <=> Lactosylceramide. GA2 + H2O <=> Lactosylceramide + N-Acetyl-D-galactosamine (R03492, EC 3.2.1.52). Catalysed by hexosaminidase: A9798_04240.
* Guanosine 3'-phosphate <=> Guanosine. Guanosine 3'-phosphate + H2O <=> Guanosine + Orthophosphate (R02148, EC 3.1.3.6). Catalysed by 5'/3'-nucleotidase: A9798_02820.
* trans-3-Chloroallyl aldehyde <=> trans-3-Chloro-2-propene-1-ol. trans-3-Chloro-2-propene-1-ol + NAD+ <=> trans-3-Chloroallyl aldehyde + NADH + H+ (R05233, EC 1.1.1.1). Catalysed by acetaldehyde dehydrogenase / alcohol dehydrogenase: A9798_09465; alcohol dehydrogenase: A9798_12710.
* cis-3-Chloroallyl aldehyde <=> cis-3-Chloro-2-propene-1-ol. cis-3-Chloro-2-propene-1-ol + NAD+ <=> cis-3-Chloroallyl aldehyde + NADH + H+ (R05234, EC 1.1.1.1). Catalysed by acetaldehyde dehydrogenase / alcohol dehydrogenase: A9798_09465; alcohol dehydrogenase: A9798_12710.
* Reduced riboflavin <=> Riboflavin. Reduced riboflavin + NADP+ <=> Riboflavin + NADPH + H+ (R05707, EC 1.5.1.41). Catalysed by NAD(P)H-flavin reductase: A9798_16030.
* Cobalt-precorrin 3 <=> Cobalt-precorrin 4. Cobalt-precorrin 3 + S-Adenosyl-L-methionine <=> Cobalt-precorrin 4 + S-Adenosyl-L-homocysteine (R05809, EC 2.1.1.131). Catalysed by precorrin-3B C17-methyltransferase / cobalt-factor III methyltransferase: A9798_07175.
* L-Allothreonine <=> Glycine. L-Allothreonine <=> Glycine + Acetaldehyde (R06171, EC 4.1.2.48). Catalysed by threonine aldolase: A9798_05950.
* 1-(1-Alkenyl)-sn-glycero-3-phosphoethanolamine <=> O-1-Alk-1-enyl-2-acyl-sn-glycero-3-phosphoethanolamine. O-1-Alk-1-enyl-2-acyl-sn-glycero-3-phosphoethanolamine + H2O <=> 1-(1-Alkenyl)-sn-glycero-3-phosphoethanolamine + Carboxylate (R07379, EC 3.1.1.4). Catalysed by phospholipase A1/A2: A9798_16170.
* N-Acetyl-D-galactosamine <=> N-Acetyl-D-galactosamine 6-phosphate. N-Acetyl-D-galactosamine + Protein N(pi)-phospho-L-histidine <=> N-Acetyl-D-galactosamine 6-phosphate + Protein histidine (R08366, EC 2.7.1.-). Catalysed by N-acetylgalactosamine PTS system EIIA component: A9798_04685; N-acetylgalactosamine PTS system EIIB component: A9798_04670, A9798_13140; N-acetylgalactosamine PTS system EIIC component: A9798_04675, A9798_13135; N-acetylgalactosamine PTS system EIID component: A9798_04680, A9798_13130.
* N-Acetyl-D-galactosamine 6-phosphate <=> D-Galactosamine 6-phosphate. N-Acetyl-D-galactosamine 6-phosphate + H2O <=> D-Galactosamine 6-phosphate + Acetate (R05168, EC 3.5.1.-). Catalysed by N-acetylgalactosamine-6-phosphate deacetylase: A9798_04690.
* D-Galactosamine <=> D-Galactosamine 6-phosphate. D-Galactosamine + Protein N(pi)-phospho-L-histidine <=> D-Galactosamine 6-phosphate + Protein histidine (R08367, EC 2.7.1.-). Catalysed by N-acetylgalactosamine PTS system EIIA component: A9798_04685.
* Reduced riboflavin <=> Riboflavin. Reduced riboflavin + NAD+ <=> Riboflavin + NADH + H+ (R09750, EC 1.5.1.41). Catalysed by NAD(P)H-flavin reductase: A9798_16030.
* 1D-chiro-Inositol <=> 1-Keto-D-chiro-inositol. 1D-chiro-Inositol + NAD+ <=> 1-Keto-D-chiro-inositol + NADH + H+ (R09951, EC 1.1.1.369). Catalysed by myo-inositol 2-dehydrogenase / D-chiro-inositol 1-dehydrogenase: A9798_07895.
* Linamarin <=> Acetone cyanohydrin. Linamarin + H2O <=> Acetone cyanohydrin + beta-D-Glucose (R10040, EC 3.2.1.21). Catalysed by beta-glucosidase: A9798_00115, A9798_02890, A9798_05330.
* Propane-1,2-diol <=> Hydroxyacetone. Propane-1,2-diol + NAD+ <=> Hydroxyacetone + NADH + H+ (R10717, EC 1.1.1.6). Catalysed by glycerol dehydrogenase: gldA.
* L-Allothreonine <=> L-2-Amino-3-oxobutanoic acid. L-Allothreonine + NADP+ <=> L-2-Amino-3-oxobutanoic acid + NADPH + H+ (R10851, EC 1.1.1.381). Catalysed by 3-hydroxy acid dehydrogenase / malonic semialdehyde reductase: A9798_08220.
* (S)-2-Aminobutanoate <=> 2-Oxobutanoate. (S)-2-Aminobutanoate + 2-Oxoglutarate <=> 2-Oxobutanoate + L-Glutamate (R10991, EC 2.6.1.42). Catalysed by branched-chain amino acid aminotransferase: A9798_16380.
* (S)-2-Aminobutanoate <=> gamma-L-Glutamyl-L-2-aminobutyrate. ATP + L-Glutamate + (S)-2-Aminobutanoate <=> ADP + Orthophosphate + gamma-L-Glutamyl-L-2-aminobutyrate (R10993, EC 6.3.2.2). Catalysed by glutamate---cysteine ligase: A9798_02955.
* gamma-L-Glutamyl-L-2-aminobutyrate <=> Ophthalmate. ATP + gamma-L-Glutamyl-L-2-aminobutyrate + Glycine <=> ADP + Orthophosphate + Ophthalmate (R10994, EC 6.3.2.3). Catalysed by glutathione synthase: A9798_15235.
* H. pylori KDO2-lipid IVA <=> Stearoyl-KDO2-lipid IVA. Octadecanoyl-[acyl-carrier protein] + H. pylori KDO2-lipid IVA <=> Stearoyl-KDO2-lipid IVA + Acyl-carrier protein (R12193, EC 2.3.1.-). Catalysed by Kdo2-lipid IVA lauroyltransferase/acyltransferase: A9798_14165.
* Acyl-[acyl-carrier protein] <=> Acyl phosphate. Acyl-[acyl-carrier protein] + Orthophosphate <=> Acyl phosphate + Acyl-carrier protein (R12240, EC 2.3.1.274). Catalysed by phosphate acyltransferase: A9798_06465.
* Daidzin <=> Daidzein. Daidzin + H2O <=> Daidzein + beta-D-Glucose (R13051, EC 3.2.1.21). Catalysed by beta-glucosidase: A9798_00115, A9798_02890, A9798_05330.
* Acyl-[acyl-carrier protein] + Malonyl-[acyl-carrier protein] <=> 3-Oxoacyl-[acyl-carrier protein] + CO2 + Acyl-carrier protein (R02768, EC 2.3.1.179, 2.3.1.41). Catalysed by 3-oxoacyl-[acyl-carrier-protein] synthase I: A9798_05050; 3-oxoacyl-[acyl-carrier-protein] synthase II: A9798_06490.

Other genes on the map
* A9798_04415: cyd operon protein YbgT [K00424; EC 7.1.1.7]
* A9798_16905: F0F1 ATP synthase subunit alpha [K02111; EC 7.1.2.2, 7.2.2.1]
* A9798_16915: F0F1 ATP synthase subunit beta [K02112; EC 7.1.2.2, 7.2.2.1]
* atpC (A9798_16920): F-type H+-transporting ATPase subunit epsilon [K02114]
* A9798_15190: fucose isomerase [K02431; EC 5.1.3.29]
* A9798_04215: glucosamine-6-phosphate deaminase [K02564; EC 3.5.99.6]
* A9798_16420: lipopolysaccharide heptosyltransferase 1 [K02841; EC 2.4.99.23]
* A9798_16415: ADP-heptose--LPS heptosyltransferase [K02843; EC 2.4.99.24]
* A9798_16455: glycosyl transferase family 1 [K02844; EC 2.4.1.-]
* A9798_16430: O-antigen ligase [K02847; EC 2.4.99.26]
* A9798_16450: putative lipopolysaccharide heptosyltransferase III [K02849; EC 2.4.99.25]
* A9798_05730: cytochrome C [K03532]
* A9798_15140: trimethylamine N-oxide reductase cytochrome c-type subunit [K03532]
* A9798_15150: molecular chaperone TorD [K03533]
* A9798_10165: peptidoglycan synthase [K03587; EC 3.4.16.4]
* A9798_13365: peptidoglycan glycosyltransferase FtsI [K03587; EC 3.4.16.4]
* A9798_13845: monofunctional biosynthetic peptidoglycan transglycosylase [K03814; EC 2.4.99.28]
* A9798_06600: NADH dehydrogenase [K03885; EC 1.6.5.9]
* A9798_13060: penicillin-binding protein 1B [K05365; EC 2.4.99.28, 3.4.16.4]
* A9798_01065: carboxypeptidase/penicillin-binding protein 1A [K05366; EC 2.4.99.28, 3.4.16.4]
* A9798_04035: penicillin-binding protein 2 [K05515; EC 3.4.16.4]
* A9798_09085: penicillin-binding protein 2 [K05515; EC 3.4.16.4]
* A9798_04020: serine-type D-Ala-D-Ala carboxypeptidase [K07258; EC 3.4.16.4]
* A9798_05800: serine-type D-Ala-D-Ala carboxypeptidase [K07258; EC 3.4.16.4]
* A9798_12190: serine-type D-Ala-D-Ala carboxypeptidase [K07258; EC 3.4.16.4]
* A9798_14710: serine-type D-Ala-D-Ala carboxypeptidase [K07259; EC 3.4.16.4, 3.4.21.-]
* A9798_02250: YbgT family membrane protein [K22501; EC 7.1.1.7]
* A9798_09675: isomerase/hydrolase [K29029; EC 5.3.2.2]

This pathway is Metabolic pathways - Edwardsiella hoshinae.
KEGG pathway eho01100

Modules complete in this genome
* Valine/isoleucine biosynthesis, pyruvate => valine / 2-oxobutanoate => isoleucine (M00019)
* Serine biosynthesis, glycerate-3P => serine (M00020)
* Cysteine biosynthesis, serine => cysteine (M00021)
* Shikimate pathway, phosphoenolpyruvate + erythrose-4P => chorismate (M00022)
* Tryptophan biosynthesis, chorismate => tryptophan (M00023)
* Phenylalanine biosynthesis, chorismate => phenylpyruvate => phenylalanine (M00024)
* Tyrosine biosynthesis, chorismate => HPP => tyrosine (M00025)
* Riboflavin biosynthesis, plants and bacteria, GTP => riboflavin/FMN/FAD (M00125)
* Tetrahydrofolate biosynthesis, GTP => THF (M00126)
* Fumarate reductase, prokaryotes (M00150)
* C10-C20 isoprenoid biosynthesis, bacteria (M00364)
* Histidine biosynthesis, PRPP => histidine (M00026)
* Ornithine biosynthesis, glutamate => ornithine (M00028)
* De novo purine biosynthesis, PRPP + glutamine => IMP (M00048)
* Adenine ribonucleotide biosynthesis, IMP => ADP,ATP (M00049)
* Guanine ribonucleotide biosynthesis, IMP => GDP,GTP (M00050)
* Pyrimidine ribonucleotide biosynthesis, UMP => UDP/UTP,CDP/CTP (M00052)
* Deoxyribonucleotide biosynthesis, ADP/GDP/CDP/UDP => dATP/dGTP/dCTP/dUTP (M00053)
* beta-Oxidation, acyl-CoA synthesis (M00086)
* KDO2-lipid A biosynthesis, Raetz pathway, LpxL-LpxM type (M00060)
* Glucuronate degradation, glucuronate => pyruvate + glyceraldehyde-3P (M00061)
* CMP-KDO biosynthesis, ribulose-5P => CMP-KDO (M00063)
* ADP-LDmanHep biosynthesis, sedoheptulose-7P => ADP-LDmanHep (M00064)
* C1-unit interconversion, prokaryotes (M00140)
* Cytochrome bd ubiquinol oxidase (M00153)
* Cysteine biosynthesis, homocysteine + serine => cysteine (M00338)
* NADH:quinone oxidoreductase, prokaryotes (M00144)
* Succinate dehydrogenase, prokaryotes (M00149)
* Citrate cycle, first carbon oxidation, oxaloacetate => 2-oxoglutarate (M00010)
* Citrate cycle, second carbon oxidation, 2-oxoglutarate => oxaloacetate (M00011)
* Glycolysis, core module involving three-carbon compounds (M00002)
* Gluconeogenesis, oxaloacetate => fructose-6P (M00003)
* Pentose phosphate pathway (Pentose phosphate cycle) (M00004)
* PRPP biosynthesis, ribose-5P => PRPP (M00005)
* Pentose phosphate pathway, oxidative phase, glucose-6P => ribulose-5P (M00006)
* Glycolysis (Embden-Meyerhof pathway), glucose => pyruvate (M00001)
* Menaquinone biosynthesis, chorismate (+ polyprenyl-PP) => menaquinol (M00116)
* Ubiquinone biosynthesis, prokaryotes, chorismate (+ polyprenyl-PP) => ubiquinol (M00117)
* Glutathione biosynthesis, glutamate => glutathione (M00118)
* Pantothenate biosynthesis, valine/L-aspartate => pantothenate (M00119)
* Pentose phosphate pathway, non-oxidative phase, fructose-6P => ribose-5P (M00007)
* Entner-Doudoroff pathway, glucose-6P => glyceraldehyde-3P + pyruvate (M00008)
* Citrate cycle (TCA cycle, Krebs cycle) (M00009)
* Proline biosynthesis, glutamate => proline (M00015)
* Lysine biosynthesis, succinyl-DAP pathway, aspartate => lysine (M00016)
* Methionine biosynthesis, aspartate => homoserine => methionine (M00017)
* Threonine biosynthesis, aspartate => homoserine => threonine (M00018)
* Coenzyme A biosynthesis, pantothenate => CoA (M00120)
* Heme biosynthesis, plants and bacteria, glutamate => heme (M00121)
* Cobalamin biosynthesis, cobyrinate a,c-diamide => cobalamin (M00122)
* Biotin biosynthesis, pimeloyl-ACP/CoA => biotin (M00123)
* Pyridoxal phosphate biosynthesis, erythrose-4P => pyridoxal-P (M00124)
* C5 isoprenoid biosynthesis, non-mevalonate pathway (M00096)
* UDP-Glc biosynthesis, Glc => UDP-Glc (M00549)
* Ascorbate degradation, ascorbate => D-xylulose-5P (M00550)
* Glycine cleavage system (M00621)
* Galactose degradation, Leloir pathway, galactose => alpha-D-glucose-1P (M00632)
* Und-P-alpha-L-Ara4N biosynthesis, UDP-Glc => UDP-L-Ara4FN => Und-P-alpha-L-Ara4N (M00761)
* UDP-Gal biosynthesis, Gal => UDP-Gal (M00554)
* Isoleucine biosynthesis, threonine => 2-oxobutanoate => isoleucine (M00570)
* Galacturonate degradation, bacteria, galacturonate => pyruvate + glyceraldehyde-3P (M00631)
* F-type ATPase, prokaryotes and chloroplasts (M00157)
* Phosphate acetyltransferase-acetate kinase pathway, acetyl-CoA => acetate (M00579)
* Leucine biosynthesis, 2-oxoisovalerate => 2-oxoisocaproate (M00432)
* Fatty acid biosynthesis, initiation (M00082)
* Fatty acid biosynthesis, elongation (M00083)
* CAM (Crassulacean acid metabolism), dark (M00168)
* Pyruvate oxidation, pyruvate => acetyl-CoA (M00307)
* Phosphatidylethanolamine (PE) biosynthesis, PA => PS => PE (M00093)
* Arginine biosynthesis, ornithine => arginine (M00844)
* Siroheme biosynthesis, glutamyl-tRNA => siroheme (M00846)
* Glycogen degradation, glycogen => glucose-6P (M00855)
* Glycogen biosynthesis, glucose-1P => glycogen/starch (M00854)
* Lipoic acid biosynthesis, plants and bacteria, octanoyl-ACP => dihydrolipoyl-E2/H (M00881)
* Molybdenum cofactor biosynthesis, GTP => molybdenum cofactor (M00880)
* Pyrimidine deoxyribonucleotide biosynthesis, UDP => dTTP (M00938)
* CMP-Neu5Ac biosynthesis, bacteria, UDP-GlcNAc => CMP-Neu5Ac (M00922)
* Proline degradation, proline => glutamate (M00970)
* UDP-GlcNAc biosynthesis, prokaryotes, Fru-6P => UDP-GlcNAc (M00909)
* Thiamine salvage pathway, HMP/HET => TMP (M00899)
* UDP-MurNAc biosynthesis, Fru-6P => UDP-MurNAc (M00995)
* PreQ1 biosynthesis, GTP => 7-Aminomethyl-7-deazaguanine (M00988)
* UDP-GlcA/GalA biosynthesis, UDP-Glc => UDP-GlcA => UDP-GalA (M00999)
* UDP-ManNAcA biosynthesis, UDP-GlcNAc => UDP-ManNAcA (M01014)
* dTDP-D-Fuc4NAc biosynthesis, Glc-1P => dTDP-D-Fuc4NAc (M01025)

Related pathways
* Glycolysis / Gluconeogenesis; Citrate cycle (TCA cycle); Pentose phosphate pathway; Pentose and glucuronate interconversions; Fructose and mannose metabolism; Galactose metabolism; Ascorbate and aldarate metabolism; Fatty acid biosynthesis; Fatty acid degradation; Ubiquinone and other terpenoid-quinone biosynthesis; Oxidative phosphorylation; Arginine biosynthesis; Purine metabolism; Pyrimidine metabolism; Alanine, aspartate and glutamate metabolism; Glycine, serine and threonine metabolism; Monobactam biosynthesis; Cysteine and methionine metabolism; Valine, leucine and isoleucine degradation; Valine, leucine and isoleucine biosynthesis; Lysine biosynthesis; Lysine degradation; Arginine and proline metabolism; Carbapenem biosynthesis; Histidine metabolism; Tyrosine metabolism; Phenylalanine metabolism; Benzoate degradation; Tryptophan metabolism; Phenylalanine, tyrosine and tryptophan biosynthesis; Novobiocin biosynthesis; beta-Alanine metabolism; Taurine and hypotaurine metabolism; Phosphonate and phosphinate metabolism; Selenocompound metabolism; Cyanoamino acid metabolism; D-Amino acid metabolism; Glutathione metabolism; Starch and sucrose metabolism; Other glycan degradation; Amino sugar and nucleotide sugar metabolism; Streptomycin biosynthesis; Polyketide sugar unit biosynthesis; Acarbose and validamycin biosynthesis; Lipopolysaccharide biosynthesis; O-Antigen nucleotide sugar biosynthesis; O-Antigen repeat unit biosynthesis; Exopolysaccharide biosynthesis; Peptidoglycan biosynthesis; Teichoic acid biosynthesis; Glycerolipid metabolism; Inositol phosphate metabolism; Glycerophospholipid metabolism; Ether lipid metabolism; alpha-Linolenic acid metabolism; Sphingolipid metabolism; Pyruvate metabolism; Chloroalkane and chloroalkene degradation; Naphthalene degradation; Aminobenzoate degradation; Glyoxylate and dicarboxylate metabolism; Nitrotoluene degradation; Propanoate metabolism; Butanoate metabolism; C5-Branched dibasic acid metabolism; One carbon pool by folate; Methane metabolism; Carbon fixation by Calvin cycle; Other carbon fixation pathways; Thiamine metabolism; Riboflavin metabolism; Vitamin B6 metabolism; Nicotinate and nicotinamide metabolism; Pantothenate and CoA biosynthesis; Biotin metabolism; Lipoic acid metabolism; Folate biosynthesis; Porphyrin metabolism; Terpenoid backbone biosynthesis; Nitrogen metabolism; Sulfur metabolism; Degradation of flavonoids; Biosynthesis of various plant secondary metabolites; Biosynthesis of unsaturated fatty acids
